De Novo Triacylglycerol Biosynthesis TG(22:0/i-13:0/21:0) (SMP0036518, PW037420)

Organism: Homo sapiens
Category: Metabolic

Reactions and transport
1. NADH + Dihydroxyacetone phosphate + Hydrogen Ion => NAD + Glycerol 3-phosphate; catalyst: Glycerol-3-phosphate dehydrogenase [NAD(+)], cytoplasmic (GPD1)
2. Docosanoyl-CoA + Glycerol 3-phosphate => Coenzyme A + LPA(22:0/0:0); catalyst: Glycerol-3-phosphate acyltransferase 1, mitochondrial (GPAM)
3. Isotridecanoyl-CoA + LPA(22:0/0:0) => Coenzyme A + PA(22:0/i-13:0); catalyst: 1-acyl-sn-glycerol-3-phosphate acyltransferase alpha (AGPAT1)
4. Water + PA(22:0/i-13:0) => DG(22:0/i-13:0/0:0) + Phosphate; catalyst: Phosphatidate phosphatase LPIN1 (LPIN1)
5. DG(22:0/i-13:0/0:0) + Heneicosanoyl-CoA => Coenzyme A + TG(22:0/i-13:0/21:0); catalyst: Diacylglycerol O-acyltransferase 1 (DGAT1)

Linked pathways
Glycolysis via Dihydroxyacetone phosphate

Proteins
Glycerol-3-phosphate acyltransferase 1, mitochondrial (GPAM, Q9HCL2); Glycerol-3-phosphate dehydrogenase [NAD(+)], cytoplasmic (GPD1, P21695); 1-acyl-sn-glycerol-3-phosphate acyltransferase alpha (AGPAT1, Q99943); Diacylglycerol O-acyltransferase 1 (DGAT1, O75907); Phosphatidate phosphatase LPIN1 (LPIN1, Q14693)

Metabolites
Coenzyme A; DG(22:0/i-13:0/0:0); Dihydroxyacetone phosphate; Docosanoyl-CoA; Glycerol 3-phosphate; Heneicosanoyl-CoA; Hydrogen Ion; Isotridecanoyl-CoA; LPA(22:0/0:0); NAD; NADH; PA(22:0/i-13:0); Phosphate; TG(22:0/i-13:0/21:0); Water

Description
A triglyceride (TG, triacylglycerol, TAG, or triacylglyceride) is an ester derived from glycerol and three fatty acids. Triglycerides are the main constituents of body fat in humans and other animals, as well as vegetable fat. They are also present in the blood to enable the bidirectional transference of adipose fat and blood glucose from the liver, and are a major component of human skin oils. (Wikipedia) De novo biosynthesis of triglycerides is also known as the phosphatidic acid pathway, and it is mainly associated with the liver and adipose tissue. All membrane-localized enzymes are coloured dark green in the image. First, dihydroxyacetone phosphate (or glycerone phosphate) from glycolysis is used by the cytosolic enzyme glycerol-3-phosphate dehydrogenase [NAD(+)] to synthesize sn-glycerol 3-phosphate. Second, the mitochondrial outer membrane enzyme glycerol-3-phosphate acyltransferase esterifies an acyl-group to the sn-1 position of sn-glycerol 3-phosphate to form 1-acyl-sn-glycerol 3-phosphate (lysophosphatidic acid or LPA). The next three steps are localized to the endoplasmic reticulum membrane. The enzyme 1-acyl-sn-glycerol-3-phosphate acyltransferase converts LPA into phosphatidic acid (1,2-diacyl-sn-glycerol 3-phosphate) by esterifying an acyl-group to the sn-2 position of the glycerol backbone. Next, magnesium-dependent phosphatidate phosphatase catalyzes the conversion of phosphatidic acid into diacylglycerol. Last, the enzyme diacylglycerol O-acyltransferase synthesizes triacylglycerol from diacylglycerol and a fatty acyl-CoA.

References
PMID 18238778, PMID 21873652, PMID 16214399, PMID 8944226, PMID 24549054, PMID 7772607, PMID 14702039, PMID 17974005